Path2Models BMID000000142620: Histidine metabolism
Organism: Listeria monocytogenes J0161
11 reactions and 12 genes.
The model assigns no subsystems; reactions are grouped by the KEGG pathway of their KEGG reaction, so a group may be only a fragment of its pathway. Arrows are two-way because the pipeline did not curate directions.

reaction | equation | compartment | EC | gene rule | PMID
1-(5-phospho-D-ribosyl)-ATP:diphosphate phospho-alpha-D-ribosyl-transferase | ATP + 5-phosphoribosyl diphosphate <=> diphosphate(3-) + 1-(5-phospho-D-ribosyl)-ATP | intracellular | 2.4.2.17 | LMOG_02184 or LMOG_02185 | -
Phosphoribosyl-ATP pyrophosphohydrolase | H(+) + diphosphate(3-) + 1-(5-phosphoribosyl)-5'-AMP <=> 1-(5-phospho-D-ribosyl)-ATP + H2O | intracellular | 3.6.1.31 | LMOG_02192 | -
5-Amino-2-oxopentanoate:2-oxoglutarate aminotransferase | 3-(imidazol-4-yl)-2-oxopropyl phosphate(2-) + L-glutamate <=> L-histidinol phosphate(1-) + 2-oxoglutarate | intracellular | 2.6.1.9 | LMOG_01316 | -
L-Histidinol-phosphate phosphohydrolase | L-histidinol(1+) + phosphate <=> L-histidinol phosphate(1-) + H2O | intracellular | 3.1.3.15 | LMOG_02183 | -
D-erythro-1-(Imidazol-4-yl)glycerol 3-phosphate hydro-lyase | 3-(imidazol-4-yl)-2-oxopropyl phosphate(2-) + H2O <=> D-erythro-1-(imidazol-4-yl)glycerol 3-phosphate(2-) | intracellular | 4.2.1.19 | LMOG_02187 | -
R04558 | H(+) + D-erythro-1-(imidazol-4-yl)glycerol 3-phosphate(2-) + 5-amino-1-(5-phospho-D-ribosyl)imidazole-4-carboxamide(2-) + L-glutamate <=> 5-[(5-phospho-1-deoxy-D-ribulos-1-ylimino)methylamino]-1-(5-phospho-D-ribosyl)imidazole-4-carboxamide + L-glutamine zwitterion | intracellular | 2.4.2.-, 4.1.3.- | LMOG_02190 or LMOG_02188 | -
N-(5'-Phospho-D-ribosylformimino)-5-amino-1- (5''-phospho-D-ribosyl)-4-imidazolecarboxamide ketol-isomerase | 1-(5-phospho-D-ribosyl)-5-[(5-phospho-D-ribosylamino)methylideneamino]imidazole-4-carboxamide(4-) <=> 5-[(5-phospho-1-deoxy-D-ribulos-1-ylimino)methylamino]-1-(5-phospho-D-ribosyl)imidazole-4-carboxamide | intracellular | 5.3.1.16 | LMOG_02189 | -
1-(5-phospho-D-ribosyl)-AMP 1,6-hydrolase | 1-(5-phospho-D-ribosyl)-5-[(5-phospho-D-ribosylamino)methylideneamino]imidazole-4-carboxamide(4-) <=> 1-(5-phosphoribosyl)-5'-AMP + H2O | intracellular | 3.5.4.19 | LMOG_02191 | -
S-adenosyl-L-methionine:L-histidine N-methyltransferase | H(+) + S-adenosyl-L-homocysteine + N(pros)-methyl-L-histidine <=> L-histidine zwitterion + S-adenosyl-L-methionine | intracellular | 2.1.1.- | LMOG_02825 | -
L-histidinal:NAD+ oxidoreductase | H2O + L-histidinal + NAD(+) <=> 2 H(+) + NADH(2-) + L-histidine zwitterion | intracellular | 1.1.1.23 | LMOG_02186 | -
L-Histidinol:NAD+ oxidoreductase | H(+) + NADH(2-) + L-histidinal <=> L-histidinol(1+) + NAD(+) | intracellular | 1.1.1.23 | LMOG_02186 | -